One subsystem of blankName (saracardoso/Metabolic_Models), a genome-scale metabolic model of Homo sapiens: 21 reactions and 78 genes.

reaction | equation | compartment | EC | gene rule | PMID
MAR00787 | glucosylceramide pool + H2O → ceramide pool + glucose | lysosome | 3.2.1.45 | GBA1 or SAPCD1 | -
MAR00794 | dehydroepiandrosterone sulfate + H2O → dehydroepiandrosterone + H+ + sulfate | cytosol | 3.1.6.2 | STS | - Closed in the default model.
MAR00797 | H2O + SM pool → ceramide pool + H+ + phosphocholine | lysosome | 3.1.4.12 | SMPD3 or SMPD2 or SMPD4 or SMPD1 or ENPP7 | -
MAR00808 | globoside + H2O → globotriaosylceramide + N-acetylgalactosamine | lysosome | 3.2.1.52 | HEXB or HEXD or HEXA | -
MAR00804 | globotriaosylceramide + H2O → galactose + LacCer pool | lysosome | 3.2.1.52 | HEXB or HEXD or HEXA | -
MAR00832 | GM1 + H2O → galactose + GM2 | lysosome | 3.2.1.23 | LCT and GLB1L and GLB1 and TMPPE | - Closed in the default model.
MAR00835 | GM2 + GM2A → GM2A-GM2 | lysosome | - | GM2A | -
MAR00836 | GM2A-GM2 + H2O → GM2A + GM3 + N-acetylgalactosamine | lysosome | 3.2.1.52 | HEXB or HEXD or HEXA | -
MAR00826 | GM3 + H2O → LacCer pool + N-acetylneuraminate | lysosome | 3.2.1.18 | NEU2 or NEU3 or NEU4 or NEU1 | -
MAR00914 | H2O + psychosine → galactose + sphingosine | lysosome | 3.2.1.46 | GALC | 8281145
MAR00919 | ceramide pool + UDP-galactose → D-galactosyl-N-acylsphingosine + H+ + UDP | cytosol | 2.4.1.45 | UGT8 | 9125199, 423891, 423891, 423891, 9125199, 9125199
MAR00924 | D-galactosyl-N-acylsphingosine + UDP-galactose → digalactosylceramide + H+ + UDP | cytosol | 2.4.1.- | GLT8D1 or B4GALT7 or PIGV or PIGB or POMGNT1 or B4GALT1 or UGGT2 or GALNTL5 or GALNT7 or B4GALT2 or A4GNT or B4GALT6 or PIGZ or GLT8D2 or B4GALT4 or GCNT7 or STT3A or UGGT1 or B4GALNT3 or PIGM or OGT or GBGT1 or B3GNT7 or B4GALT5 or B4GALT3 or B3GALT2 or B3GALNT2 or POGLUT1 or STT3B or B4GALNT2 or MGAT5B or B3GNT2 or B3GALT1 or FUT9 or POFUT3 or QTGAL or B3GNT4 or B3GNT5 or B3GNT8 or B3GNT3 or FUT7 or B4GALNT4 or B3GALT5 or B3GLCT or ALG1L1P or FUT4 or POFUT4 or B3GNT6 or GLT6D1 or MGAT4D or B3GNT9 or ALG1L2 | 7930586, 7930586, 7930586
MAR00920 | ceramide pool + UDP-galactose → D-galactosyl-N-acylsphingosine + H+ + UDP | Golgi apparatus | 2.4.1.45 | UGT8 | 9125199, 423891, 423891, 423891, 9125199, 9125199 Closed in the default model.
MAR00925 | D-galactosyl-N-acylsphingosine + UDP-galactose → digalactosylceramide + H+ + UDP | Golgi apparatus | 2.4.1.- | GLT8D1 or B4GALT7 or PIGV or PIGB or POMGNT1 or B4GALT1 or UGGT2 or GALNTL5 or GALNT7 or B4GALT2 or A4GNT or B4GALT6 or PIGZ or GLT8D2 or B4GALT4 or GCNT7 or STT3A or UGGT1 or B4GALNT3 or PIGM or OGT or GBGT1 or B3GNT7 or B4GALT5 or B4GALT3 or B3GALT2 or B3GALNT2 or POGLUT1 or STT3B or B4GALNT2 or MGAT5B or B3GNT2 or B3GALT1 or FUT9 or POFUT3 or QTGAL or B3GNT4 or B3GNT5 or B3GNT8 or B3GNT3 or FUT7 or B4GALNT4 or B3GALT5 or B3GLCT or ALG1L1P or FUT4 or POFUT4 or B3GNT6 or GLT6D1 or MGAT4D or B3GNT9 or ALG1L2 | 7930586, 7930586, 7930586 Closed in the default model.
MAR00921 | ceramide pool + UDP-galactose → D-galactosyl-N-acylsphingosine + H+ + UDP | endoplasmic reticulum | 2.4.1.45 | UGT8 | 9125199, 423891, 423891, 423891, 9125199, 9125199 Closed in the default model.
MAR00926 | glucosylceramide pool + UDP-galactose → H+ + LacCer pool + UDP | cytosol | 2.4.1.- | GLT8D1 or B4GALT7 or PIGV or PIGB or POMGNT1 or B4GALT1 or UGGT2 or GALNTL5 or GALNT7 or B4GALT2 or A4GNT or B4GALT6 or PIGZ or GLT8D2 or B4GALT4 or GCNT7 or STT3A or UGGT1 or B4GALNT3 or PIGM or OGT or GBGT1 or B3GNT7 or B4GALT5 or B4GALT3 or B3GALT2 or B3GALNT2 or POGLUT1 or STT3B or B4GALNT2 or MGAT5B or B3GNT2 or B3GALT1 or FUT9 or POFUT3 or QTGAL or B3GNT4 or B3GNT5 or B3GNT8 or B3GNT3 or FUT7 or B4GALNT4 or B3GALT5 or B3GLCT or ALG1L1P or FUT4 or POFUT4 or B3GNT6 or GLT6D1 or MGAT4D or B3GNT9 or ALG1L2 | 11172001, 11172001, 11172001 Closed in the default model.
N-Acylsphingosine Galactosyltransferase | UDP-galactose + ceramide pool → H+ + UDP + D-galactosyl-N-acylsphingosine | extracellular | 2.4.1.47 | - | 423891, 9125199 Closed in the default model.
N-Acylsphingosine Galactosyltransferase | UDP-galactose + ceramide pool → H+ + UDP + D-galactosyl-N-acylsphingosine | nucleus | 2.4.1.47 | - | 423891, 9125199 Closed in the default model.
MAR00790 | H2O + sulfatide → D-galactosyl-N-acylsphingosine + H+ + sulfate | lysosome | 3.1.6.8 | ARSD or ARSA or ARSL | - Closed in the default model.
MAR00792 | D-galactosyl-N-acylsphingosine + PAPS → H+ + PAP + sulfatide | lysosome | 2.8.2.11 | GAL3ST1 | - Closed in the default model.
MAR00793 | D-galactosyl-N-acylsphingosine + H2O → ceramide pool + glucose | lysosome | 3.2.1.46 | GALC | -

Genes: GBA1, SAPCD1, ARSD, ARSA, ARSL, GAL3ST1, GALC, STS, SMPD3, SMPD2, SMPD4, SMPD1, ENPP7, HEXB, HEXD, HEXA, NEU2, NEU3, NEU4, NEU1, LCT, GLB1L, GLB1, TMPPE, GM2A, UGT8, GLT8D1, B4GALT7, PIGV, PIGB, POMGNT1, B4GALT1, UGGT2, GALNTL5, GALNT7, B4GALT2, A4GNT, B4GALT6, PIGZ, GLT8D2, B4GALT4, GCNT7, STT3A, UGGT1, B4GALNT3, PIGM, OGT, GBGT1, B3GNT7, B4GALT5, B4GALT3, B3GALT2, B3GALNT2, POGLUT1, STT3B, B4GALNT2, MGAT5B, B3GNT2, B3GALT1, FUT9, POFUT3, QTGAL, B3GNT4, B3GNT5, B3GNT8, B3GNT3, FUT7, B4GALNT4, B3GALT5, B3GLCT, ALG1L1P, FUT4, POFUT4, B3GNT6, GLT6D1, MGAT4D, B3GNT9, ALG1L2

Subsystem: Glycosphingolipid metabolism